Organism: Bos taurus
Category: Metabolite Pathway / Metabolic
Propagated by homology from SMP0015078

Steps
1. PC(14:0/22:2(13Z,16Z)) + L-Serine => Choline + PS(14:0/22:2(13Z,16Z)); catalysed by Phosphatidylserine synthase 1 (PTDSS1); EC 2.7.8.-
2. Transport: PS(14:0/22:2(13Z,16Z)) [Endoplasmic Reticulum Membrane] => PS(14:0/22:2(13Z,16Z)) [Mitochondrial Inner Membrane]
3. PS(14:0/22:2(13Z,16Z)) => PE(14:0/22:2(13Z,16Z)) + Carbon dioxide; catalysed by Phosphatidylserine decarboxylase proenzyme, mitochondrial (PISD)
4. Transport: PE(14:0/22:2(13Z,16Z)) [Endoplasmic Reticulum Membrane] => PE(14:0/22:2(13Z,16Z)) [Mitochondrial Inner Membrane]
5. Ethanolamine + Adenosine triphosphate => Adenosine diphosphate + Hydrogen Ion + O-Phosphoethanolamine; catalysed by Choline kinase alpha (CHKA); EC 2.7.1.82
6. Cytidine triphosphate + O-Phosphoethanolamine => CDP-Ethanolamine + Pyrophosphate; catalysed by Ethanolamine-phosphate cytidylyltransferase (PCYT2); EC 2.7.7.14
7. CDP-Ethanolamine + DG(14:0/22:2(13Z,16Z)/0:0) => Cytidine monophosphate + PE(14:0/22:2(13Z,16Z)); catalysed by Ethanolaminephosphotransferase 1 (SELENOI)

Linked pathways
Phosphatidylcholine Biosynthesis via PC(14:0/22:2(13Z,16Z))

Proteins
Phosphatidylserine decarboxylase proenzyme, mitochondrial (PISD, Q58DH2); Ethanolamine-phosphate cytidylyltransferase (PCYT2, Q5EA75); Choline kinase alpha (CHKA, F1MI39); Phosphatidylserine synthase 1 (PTDSS1, Q2KHY9); Ethanolaminephosphotransferase 1 (SELENOI, Q17QM4)

Metabolites
Adenosine diphosphate; Adenosine triphosphate; CDP-Ethanolamine; Carbon dioxide; Choline; Cytidine monophosphate; Cytidine triphosphate; DG(14:0/22:2(13Z,16Z)/0:0); Ethanolamine; Hydrogen Ion; L-Serine; O-Phosphoethanolamine; PC(14:0/22:2(13Z,16Z)); PE(14:0/22:2(13Z,16Z)); PS(14:0/22:2(13Z,16Z)); Pyrophosphate

Description
Phosphatidylethanolamines (PE) are a class of phospholipids that incorporate a phosphoric acid headgroup into a diacylglycerol backbone. They are the second most abundant phospholipid in eukaryotic cell membranes, and contrary to phosphatidylcholine, it is concentrated with phosphatidylserine in the cell membrane's inner leaflet. In the visualization, all enzymes that are dark green in colour are membrane-localized. The first pathway synthesizes phosphatidylethanolamine from ethanolamine via the Kennedy pathway. First, the cytosol-localized enzyme choline/ethanolamine kinase catalyzes the conversion of choline into phosphocholine. Second, choline-phosphate cytidylyltransferase, localized to the endoplasmic reticulum membrane, catalyzes the conversion of phosphocholine to CDP-choline. Last, choline/ethanolaminephosphotransferase catalyzes phosphatidylcholine biosynthesis from CDP-choline. It requires either magnesium or manganese ions as cofactors. Phosphatidylethanolamine is also synthesized from phosphatidylserine at the mitochondrial inner membrane by phosphatidylserine decarboxylase. Phosphatidylserine, itself, is synthesized using a base-exchange reaction with phosphatidylcholine. This reaction is catalyzed by phosphatidylserine synthase which is located in the endoplasmic reticulum membrane.

References
PMID 19393038, PMID 16305752, PMID 6859873

Pathway: Phosphatidylethanolamine Biosynthesis PE(14:0/22:2(13Z,16Z)) (SMP0082255, PW083273)